One subsystem of Lactobacillus ginsenosidimutans strain EMML 3041 (Tjmoutinho/Lactobacillus), a genome-scale metabolic model of Companilactobacillus ginsenosidimutans: 8 reactions and 5 genes.
The model file names no subsystems; reactions are grouped by the subsystem or pathway that their identifiers have in BiGG, VMH, KEGG or MetaCyc, so a group may be only a fragment of its pathway.

reaction | equation | compartment | EC | gene rule | PMID
Acetyl-L,L-diaminopimelate aminotransferase | 2-Oxoglutarate + N-acetyl-LL-2,6-diaminopimelate <=> L-Glutamate + L-2-Acetamido-6-oxopimelate | cytosol | 2.6.1.- | 1007676_._4_._peg_._856 | -
Acetyl-CoA:L-2,3,4,5-tetrahydrodipicolinate N2-acetyltransferase | H2O + Acetyl-CoA + tetrahydrodipicolinate <=> CoA + L-2-Acetamido-6-oxopimelate | cytosol | 2.3.1.89 | 1007676_._4_._peg_._861 | -
N6-Acetyl-LL-2,6-diaminoheptanedioate amidohydrolase | H2O + N-acetyl-LL-2,6-diaminopimelate <=> Acetate + LL-2,6-Diaminopimelate | cytosol | 3.5.1.47 | 1007676_._4_._peg_._860 | -
LL-2,6-Diaminoheptanedioate 2-epimerase | LL-2,6-Diaminopimelate <=> meso-2,6-Diaminopimelate | cytosol | 5.1.1.7 | 1007676_._4_._peg_._864 | -
meso-2,6-diaminoheptanedioate carboxy-lyase (L-lysine-forming) | H+ + meso-2,6-Diaminopimelate <=> CO2 + L-Lysine | cytosol | 4.1.1.20 | 1007676_._4_._peg_._862 | -
UDP-N-acetylmuramoyl-L-alanyl-D-glutamate:(L)-meso-2,6-diaminoheptanedioate gamma-ligase (ADP-forming) | ATP + meso-2,6-Diaminopimelate + UDP-N-acetylmuramoyl-L-alanyl-D-glutamate => ADP + Phosphate + H+ + UDP-N-acetylmuramoyl-L-alanyl-D-gamma-glutamyl-meso-2-6-diaminopimelate | cytosol | 6.3.2.13 | - | -
UDP-N-acetylmuramoyl-L-alanyl-D-glutamyl-meso-2,6-diaminoheptanedioate:D-alanyl-D-alanine ligase(ADP-forming) | ATP + Ala-Ala + UDP-N-acetylmuramoyl-L-alanyl-D-gamma-glutamyl-meso-2-6-diaminopimelate => ADP + Phosphate + H+ + UDP-N-acetylmuramoyl-L-alanyl-D-glutamyl-6-carboxy-L-lysyl-D-alanyl- D-alanine | cytosol | 6.3.2.10, 6.3.2.15 | - | -
rxn03012 | L-2-Amino-6-oxopimelate => H2O + H+ + tetrahydrodipicolinate | cytosol | 3.5.99.- | - | -

Subsystem: Lysine biosynthesis